Terpenoid backbone biosynthesis in Bacteroides eggerthii (metagenomic species pangenome msp_0036)
Subsystem of Gut microbiome atlas model msp_0036, a genome-scale metabolic model of Bacteroides eggerthii (metagenomic species pangenome msp_0036). It holds 17 reactions.
The model file names no subsystems; reactions are grouped by the subsystem or pathway that their identifiers have in BiGG, VMH, KEGG or MetaCyc, so a group may be only a fragment of its pathway.

- 2 NAD + CoA + Mevalonic acid ⇌ 2 NADH + 2 H+ + HMG-CoA in the cytosol. (R)-Mevalonate:NAD+ oxidoreductase (CoA-acetylating) (EC 1.1.1.88), no gene assigned.
- ATP + 5-phosphomevalonate ⇌ ADP + 5-diphosphomevalonate in the cytosol. ATP:(R)-5-phosphomevalonate phosphotransferase (EC 2.7.4.2), no gene assigned.
- ATP + 5-diphosphomevalonate → ADP + Phosphate + CO2 + Isopentenyldiphosphate in the cytosol. ATP:(R)-5-diphosphomevalonate carboxy-lyase (dehydrating) (EC 4.1.1.33), no gene assigned.
- Isopentenyldiphosphate ⇌ DMAPP in the cytosol. Isopentenyl-diphosphate delta3-delta2-isomerase (EC 5.3.3.2), no gene assigned.
- Isopentenyldiphosphate + DMAPP → PPi + Geranyldiphosphate in the cytosol. Dimethylallyl-diphosphate:isopentenyl-diphosphate (EC 2.5.1.1, 2.5.1.10, 2.5.1.29), no gene assigned.
- Isopentenyldiphosphate + Geranyldiphosphate → PPi + Farnesyldiphosphate in the cytosol. Geranyl-diphosphate:isopentenyl-diphosphate geranyltrans-transferase (EC 2.5.1.1, 2.5.1.10, 2.5.1.29), no gene assigned.
- Isopentenyldiphosphate + Farnesyldiphosphate → PPi + Geranylgeranyl diphosphate in the cytosol. trans,trans-Farnesyl-diphosphate:isopentenyl-diphosphate (EC 2.5.1.29), no gene assigned.
- 3 Isopentenyldiphosphate + Farnesyldiphosphate → 3 PPi + all-trans-Hexaprenyl diphosphate in the cytosol. Hexaprenyl-pyrophosphate-synthase (EC 2.5.1.83), no gene assigned.
- 7 Isopentenyldiphosphate + trans,trans,cis-Geranylgeranyl diphosphate → 7 PPi + Bactoprenyl diphosphate in the cytosol. di-trans,poly-cis-Decaprenyl-diphosphate:isopentenyl-diphosphate (EC 2.5.1.31), no gene assigned.
- NADPH + H+ + 2-trans,6-trans-Farnesal → NADP + 2-trans,6-trans-Farnesol in the cytosol. 2-trans,6-trans-farnesol:NADP+ 1-oxidoreductase (EC 1.1.1.216), no gene assigned.
- CTP + 2-C-methyl-D-erythritol4-phosphate ⇌ PPi + 4--cytidine5-diphospho-2-C-methyl-D-erythritol in the cytosol. CTP: 2-C-Methyl-D-erythritol 4-phosphate cytidylyltransferase (EC 2.7.7.60), no gene assigned.
- ATP + 4--cytidine5-diphospho-2-C-methyl-D-erythritol ⇌ ADP + 2-phospho-4--cytidine5-diphospho-2-C-methyl-D-erythritol in the cytosol. ATP: 4-(Cytidine 5'-diphospho)-2-C-methyl-D-erythritol (EC 2.7.1.148), no gene assigned.
- CMP + 2-C-methyl-D-erythritol2-4-cyclodiphosphate → 2-phospho-4--cytidine5-diphospho-2-C-methyl-D-erythritol in the cytosol. 2-Phospho-4-(cytidine 5'-diphospho)-2-C-methyl-D-erythritol (EC 4.6.1.12), no gene assigned.
- NADP + 2-C-methyl-D-erythritol4-phosphate ⇌ NADPH + H+ + 1-deoxy-D-xylulose5-phosphate in the cytosol. 1-Deoxy-D-xylulose-5-phosphate isomeroreductase (EC 1.1.1.267), no gene assigned.
- 2-C-methyl-D-erythritol2-4-cyclodiphosphate + 2 Reducedferredoxin ⇌ H2O + 1-Hydroxy-2-methyl-2-butenyl 4-diphosphate + 2 Oxidizedferredoxin in the cytosol. (E)-4-hydroxy-3-methylbut-2-en-1-yl-diphosphate:oxidized ferredoxinoxidoreductase (hydrating) (EC 1.17.7.1), no gene assigned.
- NADPH + H+ + 1-Hydroxy-2-methyl-2-butenyl 4-diphosphate → H2O + NADP + Isopentenyldiphosphate in the cytosol. isopentenyl-diphosphate:NAD(P)+ oxidoreductase (EC 1.17.1.2), no gene assigned.
- NADH + H+ + 1-Hydroxy-2-methyl-2-butenyl 4-diphosphate → H2O + NAD + DMAPP in the cytosol. 1-hydroxy-2-methyl-2-(E)-butenyl 4-diphosphate reductase (dmpp) (EC 1.17.1.2), no gene assigned.